Terpenoid backbone biosynthesis in Thermococcus gammatolerans (strain DSM 15229 / JCM 11827 / EJ3)
Subsystem of Path2Models BMID000000141795, a genome-scale metabolic model of Thermococcus gammatolerans (strain DSM 15229 / JCM 11827 / EJ3). It holds 13 reactions and 15 genes.
The model assigns no subsystems; reactions are grouped by the KEGG pathway of their KEGG reaction, so a group may be only a fragment of its pathway. Arrows are two-way because the pipeline did not curate directions.

- H(+) + CoA + (3S)-3-hydroxy-3-methylglutaryl-CoA(5-) <-> acetoacetyl-CoA(4-) + H2O + acetyl-CoA(4-) in the intracellular. acetyl-CoA:acetoacetyl-CoA C-acetyltransferase (thioester-hydrolysing, carboxymethyl-forming) (EC 2.3.3.10, 4.1.3.5), encoded by TGAM_RS02340. KEGG R01978.
- CoA + acetoacetyl-CoA(4-) <-> 2 acetyl-CoA(4-) in the intracellular. Acetyl-CoA:acetyl-CoA C-acetyltransferase (EC 2.3.1.16, 2.3.1.9), encoded by TGAM_RS02335. KEGG R00238.
- H(+) + (R)-5-phosphonatomevalonate(3-) + ADP <-> ATP + (R)-mevalonate in the intracellular. ATP:(R)-mevalonate 5-phosphotransferase (EC 2.7.1.36), encoded by TGAM_RS08735 or MetaCyc_GHFT_1759_MONOMER. KEGG R02245.
- 2 H(+) + (3S)-3-hydroxy-3-methylglutaryl-CoA(5-) + 2 NADPH <-> CoA + (R)-mevalonate + 2 NADP(+) in the intracellular. (R)-Mevalonate:NADP+ oxidoreductase (CoA acylating) (EC 1.1.1.34), encoded by hmgA or MetaCyc_GHFT_1172_MONOMER. KEGG R02082.
- 2 H(+) + 2 NADH(2-) + (3S)-3-hydroxy-3-methylglutaryl-CoA(5-) <-> CoA + (R)-mevalonate + 2 NAD(+) in the intracellular. (R)-Mevalonate:NAD+ oxidoreductase (CoA-acetylating) (EC 1.1.1.88), encoded by hmgA. KEGG R02081.
- H(+) + Geranylgeranyl diphosphate + 3 NADPH <-> 3 NADP(+) + Phytyl diphosphate in the intracellular. geranylgeranyl reductase (EC 1.3.1.83), encoded by MetaCyc_GHFT_32_MONOMER. KEGG R02063.
- Dimethylallyl diphosphate <-> Isopentenyl diphosphate in the intracellular. Isopentenyl-diphosphate delta3-delta2-isomerase (EC 5.3.3.2), encoded by fni or MetaCyc_GHFT_1862_MONOMER. KEGG R01123.
- Dimethylallyl diphosphate + Isopentenyl diphosphate <-> Geranyl diphosphate + diphosphate(3-) in the intracellular. GPPSYN-RXN (EC 2.5.1.1, 2.5.1.10, 2.5.1.29), encoded by TGAM_RS09245 or MetaCyc_GHFT_1256_MONOMER. KEGG R01658.
- Geranyl diphosphate + Isopentenyl diphosphate <-> diphosphate(3-) + Farnesyl diphosphate in the intracellular. Geranyl-diphosphate:isopentenyl-diphosphate geranyltrans-transferase (EC 2.5.1.1, 2.5.1.10, 2.5.1.29), encoded by TGAM_RS09245 or MetaCyc_GHFT_1256_MONOMER or MetaCyc_GHFT_1864_MONOMER. KEGG R02003.
- Farnesyl diphosphate + Isopentenyl diphosphate <-> diphosphate(3-) + Geranylgeranyl diphosphate in the intracellular. trans,trans-Farnesyl-diphosphate:isopentenyl-diphosphate farnesyltranstransferase (EC 2.5.1.29), encoded by TGAM_RS09245. KEGG R02061.
- H(+) + Geranylgeranyl diphosphate + 7 Isopentenyl diphosphate <-> 7 diphosphate(3-) + tritrans,heptacis-undecaprenyl diphosphate in the intracellular. geranylgeranyl-diphosphate:isopentenyl-diphosphate cistransferase (adding 7 isopentenyl units) (EC 2.5.1.89), encoded by uppS. KEGG R09730.
- Farnesyl diphosphate + 5 Isopentenyl diphosphate <-> 5 diphosphate(3-) + all-trans-Octaprenyl diphosphate in the intracellular. (2E,6E)-farnesyl-diphosphate:isopentenyl-diphosphate farnesyltranstransferase (adding 5 isopentenyl units) (EC 2.5.1.90), encoded by TGAM_RS06285. KEGG R09248.
- Farnesyl diphosphate + 8 Isopentenyl diphosphate <-> 8 diphosphate(3-) + Undecaprenyl diphosphate in the intracellular. (2E,6E)-farnesyl-diphosphate:isopentenyl-diphosphate cistransferase (adding 8 isopentenyl units) (EC 2.5.1.31), encoded by MetaCyc_GHFT_739_MONOMER. KEGG R06447.

Genes: TGAM_RS02335, TGAM_RS02340, TGAM_RS08735, MetaCyc_GHFT_1759_MONOMER, hmgA, MetaCyc_GHFT_1172_MONOMER, fni, MetaCyc_GHFT_1862_MONOMER, TGAM_RS09245, MetaCyc_GHFT_1256_MONOMER, MetaCyc_GHFT_1864_MONOMER, TGAM_RS06285, uppS, MetaCyc_GHFT_32_MONOMER, MetaCyc_GHFT_739_MONOMER